AGORA2 Blautia nov ERR2221404: Glyoxylate and dicarboxylate metabolism
Organism: Blautia nov ERR2221404
6 reactions and 8 genes.

reaction | equation | compartment | EC | gene rule | PMID
Formate Dehydrogenase | Formate + NAD+ -> CO2 + NADH | cytosol | 1.2.1.2 | ERR2221404.contigs.RAST.CDS.1120 | -
Glyoxylate Oxidase | glyoxylate + H2O + NAD+ -> 2 H+ + NADH + oxalate(2-) | cytosol | - | ERR2221404.contigs.RAST.CDS.2054 | -
Phosphoglycolate Phosphatase | 2-phosphonatoglycolate(3-) + H2O -> glycolate + phosphate | cytosol | 3.1.3.18 | ERR2221404.contigs.RAST.CDS.2176 or ERR2221404.contigs.RAST.CDS.901 | -
L(+)-tartrate dehydratase | L-tartrate -> H2O + Oxaloacetate | cytosol | 4.2.1.32 | ERR2221404.contigs.RAST.CDS.2030 or ERR2221404.contigs.RAST.CDS.2029 | -
tartronate semialdehyde reductase irreversible | 2-Hydroxy-3-oxopropanoate + H+ + NADH -> D-glycerate + NAD+ | cytosol | - | ERR2221404.contigs.RAST.CDS.2610 or ERR2221404.contigs.RAST.CDS.2618 | -
tartronate semialdehyde reductase, NADP | 2-Hydroxy-3-oxopropanoate + H+ + NADPH <-> D-glycerate + NADP+ | cytosol | 1.1.1.60 | ERR2221404.contigs.RAST.CDS.2618 or ERR2221404.contigs.RAST.CDS.2610 | -